HOP92 (SysBioChalmers/EnzymeConstrained_humanModels): Protein modification
Organism: Homo sapiens
5 reactions and 132 genes.

1. HMR_7624, EC 3.2.2.19
   [protein]-omega-N-(ADP-D-ribosyl)-L-arginine + H2O -> [protein]-L-arginine + ADP-ribose  (cytosol)
   Genes: ADPRH

2. HMR_7626, EC 3.2.2.19
   H2O + N(omega)-(ADP-D-ribosyl)-L-arginine -> ADP-ribose + arginine  (cytosol)
   Genes: ADPRH

3. HMR_7621
   arginine -> [protein]-L-arginine + H+ + H2O  (cytosol)

4. HMR_7617, EC 2.7.10.1, 2.7.10.2, 2.7.12.1, 2.7.12.2
   [protein]-L-tyrosine + ATP -> [protein]-tyrosine-phosphate + ADP  (cytosol)
   Genes: (ERBB2 and EGFR) or (MAP2K2 and MAP2K1) or DYRK4 or FYN or CLK1 or MAP2K3 or EPHA3 or TNK2 or LTK or ERBB3 or MAP2K4 or FGFR3 or TXK or MAP2K7 or FGFR1 or TYRO3 or JAK2 or ABL1 or PTK6 or CSK or DYRK1B or TYK2 or JAK3 or MET or TESK1 or PTK7 or TTK or CLK4 or PDGFRB or EPHA4 or DYRK2 or EPHB2 or TEC or BLK or MAP2K5 or IGF1R or EPHA2 or ABL2 or DYRK3 or FER or DYRK1A or FGFR4 or JAK1 or RYK or MST1R or LMTK2 or AXL or SPRYD3 or PBK or PTK2 or INSR or PEAK1 or YES1 or CLK2 or CLK3 or CSF1R or EPHB3 or ROR1 or EPHB4 or SRC or DDR1 or LYN or PRAG1

5. HMR_7618, EC 3.1.3.48
   [protein]-tyrosine-phosphate + H2O -> [protein]-L-tyrosine + Pi  (cytosol)
   Genes: PTPRN or PTPRU or PTPN3 or PTPN21 or PTPN18 or PTPN23 or CDC14A or PTPRH or CDC14B or DUSP12 or SSH1 or PTPN4 or MTMR3 or CDKN3 or CDC25B or EYA1 or PTPRS or DUSP3 or PTPMT1 or DUSP16 or PTPN6 or PTP4A1 or DUSP22 or DNAJC6 or DUSP1 or DUSP4 or PTPRB or PTPN12 or STYXL1 or PTPRE or PTPRA or PTPN22 or DUSP5 or DUSP6 or SSH2 or PTPRF or DUSP10 or ACP1 or DUSP11 or PTPRG or PTPRJ or PTPN14 or PTPRK or PTPRR or PTPRN2 or DUSP2 or PTPDC1 or EYA3 or CDC25C or DUSP23 or PTPN13 or CDC25A or DUSP7 or DUSP18 or PTPN9 or SSH3 or PTPN2 or PTPN11 or PTP4A2 or PTP4A3 or DUSP8 or DUSP28 or PTPN1 or CHMP4A or TPTE or DUSP14